Glutamate metabolism in Plasmodium cynomolgi strain B
Subsystem of Plasmodium cynomolgi strain B_GCF_000321355.1.faa (wupeng1998/PEAR), a genome-scale metabolic model of Plasmodium cynomolgi strain B. It holds 5 reactions and 5 genes.
The model file names no subsystems; reactions are grouped by the subsystem or pathway that their identifiers have in BiGG, VMH, KEGG or MetaCyc, so a group may be only a fragment of its pathway.

reaction | equation | compartment | EC | gene rule | PMID
Glutamine synthetase | ATP + L-Glutamate + Ammonium -> ADP + L-Glutamine + H+ + Phosphate | cytosol | 6.3.1.2 | XP_004221747.1 | -
Glutamate synthase  NADH2 | 2-Oxoglutarate + L-Glutamine + H+ + NADH -> 2 L-Glutamate + NAD+ | cytosol | 1.4.1.14 | XP_004224308.1 | -
Glutamate dehydrogenase  NAD | L-Glutamate + H2O + NAD+ <-> 2-Oxoglutarate + H+ + NADH + Ammonium | cytosol | 1.4.1.2, 1.4.1.3, 1.4.1.4 | XP_004220804.1 | -
Glutamate dehydrogenase (NADP) | L-Glutamate + H2O + NADP+ <-> 2-Oxoglutarate + H+ + NADPH + Ammonium | cytosol | 1.4.1.13, 1.4.1.3, 1.4.1.4 | XP_004224353.1 or XP_004224475.1 | -
Glutamate synthase (NADPH) | 2-Oxoglutarate + L-Glutamine + H+ + NADPH -> 2 L-Glutamate + NADP+ | cytosol | 1.4.1.13 | XP_004224308.1 | -

Genes: XP_004221747.1, XP_004220804.1, XP_004224353.1, XP_004224475.1, XP_004224308.1